One subsystem of P1_A9 (Mvgnu/glyclact), a genome-scale metabolic model of an organism or community that the file does not name: 14 reactions and 17 genes.
The model file names no subsystems; reactions are grouped by the subsystem or pathway that their identifiers have in BiGG, VMH, KEGG or MetaCyc, so a group may be only a fragment of its pathway.

reaction | equation | compartment | EC | gene rule | PMID
D-serine dehydrogenase | NADP+ + D-Serine ⇌ 2-Aminomalonate semialdehyde + H+ + NADPH | cytosol | - | - | -
L-serine dehydrogenase | NADP+ + L-Serine ⇌ 2-Aminomalonate semialdehyde + H+ + NADPH | cytosol | 1.1.1.276 | OCCDPDAO_00907 | -
Glycerate kinase | ATP + (R)-Glycerate → D-Glycerate 2-phosphate + ADP + H+ | cytosol | 2.7.1.165, 2.7.1.31 | OCCDPDAO_05129 | -
Homoserine dehydrogenase  NADH   irreversible | L-Aspartate 4-semialdehyde + H+ + NADH → L-Homoserine + NAD+ | cytosol | 1.1.1.3 | OCCDPDAO_01634 | -
Phosphoglycerate dehydrogenase | 3-Phospho-D-glycerate + NAD+ → 3-Phosphohydroxypyruvate + H+ + NADH | cytosol | 1.1.1.95 | OCCDPDAO_02424 | -
Phosphoserine transaminase | 3-Phosphohydroxypyruvate + L-Glutamate → 2-Oxoglutarate + O-Phospho-L-serine | cytosol | 2.6.1.52 | OCCDPDAO_02425 | -
Phosphoserine phosphatase (L-serine) | H2O + O-Phospho-L-serine → Phosphate + L-Serine | cytosol | 3.1.3.3 | - | -
Glycine hydroxymethyltransferase, reversible | L-Serine + 5,6,7,8-Tetrahydrofolate ⇌ Glycine + H2O + 5,10-Methylenetetrahydrofolate | cytosol | 2.1.2.1 | OCCDPDAO_01854 | -
Glycine C-acetyltransferase | Acetyl-CoA + Glycine ⇌ L-2-Amino-3-oxobutanoate + CoA | cytosol | 2.3.1.29, 2.3.1.37 | OCCDPDAO_02989 | -
L-serine deaminase | L-Serine → Ammonium + Pyruvate | cytosol | 4.3.1.15, 4.3.1.17, 4.3.1.19 | OCCDPDAO_01774 or OCCDPDAO_01818 or (OCCDPDAO_00910 and OCCDPDAO_00911) or (OCCDPDAO_01773 and OCCDPDAO_01774) | -
Sarcosine oxidase | H2O + O2 + Sarcosine → Formaldehyde + Glycine + Hydrogen peroxide | cytosol | 1.5.3.1 | OCCDPDAO_03970 or OCCDPDAO_04093 | -
D-serine deaminase | D-Serine → Ammonium + Pyruvate | cytosol | 4.3.1.18 | OCCDPDAO_00152 | -
S-2-hydroxyglutarate oxidase | (S)-2-Hydroxyglutarate + O2 → 2-Oxoglutarate + Hydrogen peroxide | cytosol | - | - | -
L-threonine dehydrogenase | NAD+ + L-Threonine → L-2-Amino-3-oxobutanoate + H+ + NADH | cytosol | 1.1.1.103 | OCCDPDAO_01663 or OCCDPDAO_02988 | -

Genes: OCCDPDAO_01854, OCCDPDAO_02989, OCCDPDAO_05129, OCCDPDAO_01634, OCCDPDAO_00907, OCCDPDAO_02424, OCCDPDAO_02425, OCCDPDAO_03970, OCCDPDAO_04093, OCCDPDAO_00152, OCCDPDAO_01774, OCCDPDAO_01818, OCCDPDAO_00910, OCCDPDAO_00911, OCCDPDAO_01773, OCCDPDAO_01663, OCCDPDAO_02988

Subsystem: Glycine and Serine Metabolism